De Novo Triacylglycerol Biosynthesis TG(i-21:0/i-13:0/a-15:0) (SMP0148497)

Organism: Mus musculus
Category: Metabolite Pathway / Metabolic

Summary
A triglyceride (TG, triacylglycerol, TAG, or triacylglyceride) is an ester derived from glycerol and three fatty acids. Triglycerides are the main constituents of body fat in humans and other animals, as well as vegetable fat. They are also present in the blood to enable the bidirectional transference of adipose fat and blood glucose from the liver, and are a major component of human skin oils. (Wikipedia) De novo biosynthesis of triglycerides is also known as the phosphatidic acid pathway, and it is mainly associated with the liver and adipose tissue. All membrane-localized enzymes are coloured dark green in the image. First, dihydroxyacetone phosphate (or glycerone phosphate) from glycolysis is used by the cytosolic enzyme glycerol-3-phosphate dehydrogenase [NAD(+)] to synthesize sn-glycerol 3-phosphate. Second, the mitochondrial outer membrane enzyme glycerol-3-phosphate acyltransferase esterifies an acyl-group to the sn-1 position of sn-glycerol 3-phosphate to form 1-acyl-sn-glycerol 3-phosphate (lysophosphatidic acid or LPA). The next three steps are localized to the endoplasmic reticulum membrane. The enzyme 1-acyl-sn-glycerol-3-phosphate acyltransferase converts LPA into phosphatidic acid (1,2-diacyl-sn-glycerol 3-phosphate) by esterifying an acyl-group to the sn-2 position of the glycerol backbone. Next, magnesium-dependent phosphatidate phosphatase catalyzes the conversion of phosphatidic acid into diacylglycerol. Last, the enzyme diacylglycerol O-acyltransferase synthesizes triacylglycerol from diacylglycerol and a fatty acyl-CoA.

Reactions among these elements
1. Dihydroxyacetone phosphate + NADH => Glycerol 3-phosphate + NAD; catalysed by Glycerol-3-phosphate dehydrogenase [NAD(+)], cytoplasmic (Gpd1)
2. Isoheneicosanoyl-CoA + Glycerol 3-phosphate => Coenzyme A + LysoPA(i-21:0/0:0); catalysed by Glycerol-3-phosphate acyltransferase (Gpam)
3. LysoPA(i-21:0/0:0) + Isotridecanoyl-CoA => Coenzyme A + PA(i-21:0/i-13:0); catalysed by 1-Acyl-sn-glycerol-3-phosphate acyltransferase (Agpat2)
4. PA(i-21:0/i-13:0) + Water => DG(i-21:0/i-13:0/0:0) + Phosphate; catalysed by Phosphatidate phosphatase (Lpin1)
5. DG(i-21:0/i-13:0/0:0) + Anteisopentadecanoyl-CoA => TG(i-21:0/i-13:0/a-15:0) + Coenzyme A; catalysed by Diacylglycerol O-acyltransferase

Proteins
Glycerol-3-phosphate dehydrogenase [NAD(+)], cytoplasmic (Gpd1, P13707)

Metabolites
Anteisopentadecanoyl-CoA; Coenzyme A; DG(i-21:0/i-13:0/0:0); Dihydroxyacetone phosphate; Glycerol 3-phosphate; Hydrogen Ion; Isoheneicosanoyl-CoA; Isotridecanoyl-CoA; LysoPA(i-21:0/0:0); NAD; NADH; PA(i-21:0/i-13:0); Phosphate; TG(i-21:0/i-13:0/a-15:0); Water

References
PMID 3027100, PMID 3755721, PMID 3015943, PMID 1721057, PMID 16682971, PMID 16141072, PMID 9299423, PMID 14656967, PMID 15367102, PMID 11792863, PMID 11138012, PMID 9789033